Nucleotides and nucleic acids in an organism or community that the file does not name
Subsystem of SRR9222458.asm1 (Gibbons-Lab/2021_microbiome_course_data), a genome-scale metabolic model of an organism or community that the file does not name. It holds 5 reactions and 4 genes.
The model file names no subsystems; reactions are grouped by the subsystem or pathway that their identifiers have in BiGG, VMH, KEGG or MetaCyc, so a group may be only a fragment of its pathway.

reaction | equation | compartment | EC | gene rule | PMID
3NUCLE4: 3  nucleotidase  guanosine 3  phosphate | Guanosine 3 phosphate + H2O <=> Guanosine + Phosphate | cytosol | 3.1.3.6 | k141_163_28 | -
ADADir: Deoxycytidine kinase | ATP + Deoxycytidine => ADP + DCMP + H+ | cytosol | 2.7.1.145, 2.7.1.213, 2.7.1.74 | k141_64_3 | -
PRFGS_1: Phosphoribosylformylglycinamidine synthase | ATP + N2-Formyl-N1-(5-phospho-D-ribosyl)glycinamide + L-Glutamine + H2O => ADP + 2-(Formamido)-N1-(5-phospho-D-ribosyl)acetamidine + L-Glutamate + 2 H+ + Phosphate | cytosol | 6.3.5.3 | k141_54_42 | -
PRAIS_1: Phosphoribosylaminoimidazole synthetase | ATP + 2-(Formamido)-N1-(5-phospho-D-ribosyl)acetamidine => ADP + 5-amino-1-(5-phospho-D-ribosyl)imidazole + H+ + Phosphate | cytosol | 6.3.3.1 | k141_54_47 | -
URIC: Uricase | 2 H2O + O2 + Urate => Allantoin + CO2 + Hydrogen peroxide | cytosol | 1.7.3.3 | - | -